Gut microbiome atlas model msp_0474: Amino sugar and nucleotide sugar metabolism
Organism: Dakarella massiliensis (metagenomic species pangenome msp_0474)
10 reactions.
The model file names no subsystems; reactions are grouped by the subsystem or pathway that their identifiers have in BiGG, VMH, KEGG or MetaCyc, so a group may be only a fragment of its pathway.

- H2O + Chitobiose → 2 N-Acetyl-D-glucosamine in the cytosol. Hexosaminidase (EC 3.2.1.52), no gene assigned.
- D-Glucosamine1-phosphate ⇌ D-Glucosamine phosphate in the cytosol. D-Glucosamine 1-phosphate 1,6-phosphomutase (EC 5.4.2.10, 5.4.2.2), no gene assigned.
- H2O + D-Glucosamine phosphate ⇌ NH3 + D-fructose-6-phosphate in the cytosol. D-Glucosamine-6-phosphate ketol-isomerase(deaminating) (EC 3.5.99.6), no gene assigned.
- NADH + H+ + CDP-4-dehydro-6-deoxy-D-glucose → H2O + NAD + CDP-4-dehydro-3,6-dideoxy-D-glucose in the cytosol. CDP-4-dehydro-3,6-dideoxy-D-glucose:NAD+ 3-oxydoreductase (EC 1.17.1.1), no gene assigned.
- NADPH + H+ + CDP-4-dehydro-6-deoxy-D-glucose → H2O + NADP + CDP-4-dehydro-3,6-dideoxy-D-glucose in the cytosol. CDP-4-dehydro-3,6-dideoxy-D-glucose:NADP+ 3-oxydoreductase (EC 1.17.1.1), no gene assigned.
- Acetyl-CoA + D-Glucosamine1-phosphate → CoA + H+ + N-Acetyl-D-glucosamine1-phosphate in the cytosol. Acetyl-CoA:D-glucosamine-1-phosphate N-acetyltransferase (EC 2.3.1.157, 2.3.1.4), no gene assigned.
- UTP + N-Acetyl-D-glucosamine1-phosphate ⇌ PPi + UDP-N-acetylglucosamine in the cytosol. UTP:N-acetyl-alpha-D-glucosamine-1-phosphate uridylyltransferase (EC 2.7.7.23), no gene assigned.
- UDP-N-acetylglucosamine + Phosphoenolpyruvate ⇌ Phosphate + H+ + UDP-N-acetylglucosamine enolpyruvate in the cytosol. Phosphoenolpyruvate:UDP-N-acetyl-D-glucosamine (EC 2.5.1.7), no gene assigned.
- NADH + H+ + UDP-N-acetylglucosamine enolpyruvate → NAD + UDP-MurNAc in the cytosol. UDP-N-acetylmuramate:NADP+ oxidoreductase (EC 1.1.1.158), no gene assigned.
- NADPH + H+ + UDP-N-acetylglucosamine enolpyruvate → NADP + UDP-MurNAc in the cytosol. UDP-N-acetylmuramate:NADP+ oxidoreductase (EC 1.1.1.158), no gene assigned.